GCF_000203855.3_ASM20385v3_genomic (zimmmermann-kogadeeva-group/GEMsembler): UDP-N-acetyl-alpha-D-mannosaminouronate biosynthesis
Organism: an organism or community that the file does not name
3 reactions and 1 gene.

- H2O + UDP-N-acetylglucosamine -> UDP + N-Acetyl-D-mannosamine in the cytosol. UDP-N-acetyl-D-glucosamine 2-epimerase (EC 5.1.3.14), encoded by NC_004567.2_1069694_1070797.
- UDP-N-acetylglucosamine <-> UDP-N-acetyl-D-mannosamine in the cytosol. UDP-N-acetyl-D-glucosamine 2-epimerase (EC 5.1.3.14), encoded by NC_004567.2_1069694_1070797.
- H2O + UDP-N-acetyl-D-mannosamine -> UDP + N-Acetyl-D-mannosamine in the cytosol. N-acetyl-D-mannosamine N-acetylmannosaminohydrolase (EC 5.1.3.14), encoded by NC_004567.2_1069694_1070797.